One subsystem of B2M13 (sirno/niche_expansion_data), a genome-scale metabolic model of an organism or community that the file does not name: 39 reactions and 41 genes.
The model file names no subsystems; reactions are grouped by the subsystem or pathway that their identifiers have in BiGG, VMH, KEGG or MetaCyc, so a group may be only a fragment of its pathway.

1. Acetoacetate transport via proton symport
   Acetoacetate [extracellular space] + H+ [extracellular space] <-> Acetoacetate [cytosol] + H+ [cytosol]
   Genes: SEED_fig_6666666_289157_peg_1305

2. Acetaldehyde reversible transport
   Acetaldehyde [extracellular space] <-> Acetaldehyde [cytosol]
   Genes: none (spontaneous)

3. Adenine transport in via proton symport
   Adenine [extracellular space] + H+ [extracellular space] -> Adenine [cytosol] + H+ [cytosol]
   Genes: SEED_fig_6666666_289157_peg_2481

4. L alanine reversible transport via proton symport
   L-Alanine [extracellular space] + H+ [extracellular space] <-> L-Alanine [cytosol] + H+ [cytosol]
   Genes: SEED_fig_6666666_289157_peg_1787 or SEED_fig_6666666_289157_peg_2507

5. Alanine-Sodium symporter
   L-Alanine [extracellular space] + Sodium [extracellular space] -> L-Alanine [cytosol] + Sodium [cytosol]
   Genes: SEED_fig_6666666_289157_peg_1787

6. ARGtiDF
   L-Arginine [extracellular space] <-> L-Arginine [cytosol]
   Genes: SEED_fig_6666666_289157_peg_3205

7. Butyrate transport via proton symport, reversible
   Butyrate (n-C4:0) [extracellular space] + H+ [extracellular space] <-> Butyrate (n-C4:0) [cytosol] + H+ [cytosol]
   Genes: SEED_fig_6666666_289157_peg_1305

8. Choline transport via proton symport
   Choline [extracellular space] + H+ [extracellular space] <-> Choline [cytosol] + H+ [cytosol]
   Genes: SEED_fig_6666666_289157_peg_1584 or SEED_fig_6666666_289157_peg_960

9. Citrate transport via sodium symport
   Citrate [extracellular space] + Sodium [extracellular space] -> Citrate [cytosol] + Sodium [cytosol]
   Genes: SEED_fig_6666666_289157_peg_2265

10. CO2 transporter via diffusion
   CO2 [extracellular space] <-> CO2 [cytosol]
   Genes: none (spontaneous)

11. Deoxyadenosine transport in via proton symport
   Deoxyadenosine [extracellular space] + H+ [extracellular space] -> Deoxyadenosine [cytosol] + H+ [cytosol]
   Genes: SEED_fig_6666666_289157_peg_2822

12. Deoxycytidine transport in via proton symport
   Deoxycytidine [extracellular space] + H+ [extracellular space] -> Deoxycytidine [cytosol] + H+ [cytosol]
   Genes: SEED_fig_6666666_289157_peg_193 or SEED_fig_6666666_289157_peg_2822

13. D lactate transport via proton symport
   H+ [extracellular space] + D-Lactate [extracellular space] <-> H+ [cytosol] + D-Lactate [cytosol]
   Genes: SEED_fig_6666666_289157_peg_1556

14. Deoxyuridine transport in via proton symport
   Deoxyuridine [extracellular space] + H+ [extracellular space] -> Deoxyuridine [cytosol] + H+ [cytosol]
   Genes: SEED_fig_6666666_289157_peg_2822

15. Formate transport via diffusion
   Formate [extracellular space] <-> Formate [cytosol]
   Genes: SEED_fig_6666666_289157_peg_1235

16. Fructose transport via PEP:Pyr PTS (f6p generating)
   Phosphoenolpyruvate [cytosol] + D-Fructose [extracellular space] -> D-Fructose 6-phosphate [cytosol] + Pyruvate [cytosol]
   Genes: SEED_fig_6666666_289157_peg_1132

17. Glyceraldehyde facilitated diffusion
   D-Glyceraldehyde [extracellular space] <-> D-Glyceraldehyde [cytosol]
   Genes: SEED_fig_6666666_289157_peg_739

18. Glycerol transport via channel
   Glycerol [cytosol] <-> Glycerol [extracellular space]
   Genes: SEED_fig_6666666_289157_peg_739

19. Glycine reversible transport via proton symport
   Glycine [extracellular space] + H+ [extracellular space] <-> Glycine [cytosol] + H+ [cytosol]
   Genes: SEED_fig_6666666_289157_peg_1787 or SEED_fig_6666666_289157_peg_2507

20. Guanine reversible transport via proton symport
   Guanine [extracellular space] + H+ [extracellular space] -> Guanine [cytosol] + H+ [cytosol]
   Genes: SEED_fig_6666666_289157_peg_2481

21. H2O transport via diffusion
   H2O [extracellular space] <-> H2O [cytosol]
   Genes: none (spontaneous)

22. H2St
   Hydrogen sulfide [extracellular space] <-> Hydrogen sulfide [cytosol]
   Genes: none (spontaneous)

23. L-idonate transport via proton symport, reversible, EC 3.6.3
   H+ [extracellular space] + L-Idonate [extracellular space] <-> H+ [cytosol] + L-Idonate [cytosol]
   Genes: SEED_fig_6666666_289157_peg_3367

24. Potassium reversible transport  via proton symport
   H+ [extracellular space] + Potassium [extracellular space] -> H+ [cytosol] + Potassium [cytosol]
   Genes: SEED_fig_6666666_289157_peg_1107 or SEED_fig_6666666_289157_peg_1502 or SEED_fig_6666666_289157_peg_1703 or SEED_fig_6666666_289157_peg_2600 or SEED_fig_6666666_289157_peg_724 or (SEED_fig_6666666_289157_peg_723 and SEED_fig_6666666_289157_peg_724)

25. LYStiDF
   L-Lysine [extracellular space] <-> L-Lysine [cytosol]
   Genes: SEED_fig_6666666_289157_peg_3205

26. Maltopentaose transport via ABC system
   ATP [cytosol] + H2O [cytosol] + Maltopentaose [extracellular space] -> ADP [cytosol] + H+ [cytosol] + Maltopentaose [cytosol] + Phosphate [cytosol]
   Genes: SEED_fig_6666666_289157_peg_1752

27. Maltotetraose transport via ABC system, EC 3.6.3
   ATP [cytosol] + H2O [cytosol] + Maltotetraose [extracellular space] -> ADP [cytosol] + H+ [cytosol] + Maltotetraose [cytosol] + Phosphate [cytosol]
   Genes: SEED_fig_6666666_289157_peg_1752

28. Sodium proton antiporter  HNA is 11
   Sodium [cytosol] + H+ [extracellular space] -> H+ [cytosol] + Sodium [extracellular space]
   Genes: SEED_fig_6666666_289157_peg_2197 or SEED_fig_6666666_289157_peg_2311 or SEED_fig_6666666_289157_peg_2312 or SEED_fig_6666666_289157_peg_2313 or SEED_fig_6666666_289157_peg_2314 or SEED_fig_6666666_289157_peg_2315 or SEED_fig_6666666_289157_peg_2316 or (SEED_fig_6666666_289157_peg_2311 and SEED_fig_6666666_289157_peg_2312) or (SEED_fig_6666666_289157_peg_2311 and SEED_fig_6666666_289157_peg_2314) or (SEED_fig_6666666_289157_peg_2311 and SEED_fig_6666666_289157_peg_2316) or (SEED_fig_6666666_289157_peg_2311 and SEED_fig_6666666_289157_peg_2312 and SEED_fig_6666666_289157_peg_2314) or (SEED_fig_6666666_289157_peg_2311 and SEED_fig_6666666_289157_peg_2312 and SEED_fig_6666666_289157_peg_2316) or (SEED_fig_6666666_289157_peg_2311 and SEED_fig_6666666_289157_peg_2314 and SEED_fig_6666666_289157_peg_2316) or (SEED_fig_6666666_289157_peg_2311 and SEED_fig_6666666_289157_peg_2312 and SEED_fig_6666666_289157_peg_2314 and SEED_fig_6666666_289157_peg_2316)

29. Sodium proton antiporter (H:NA is 1.5)
   2 Sodium [cytosol] + 3 H+ [extracellular space] -> 3 H+ [cytosol] + 2 Sodium [extracellular space]
   Genes: SEED_fig_6666666_289157_peg_1291 or SEED_fig_6666666_289157_peg_566

30. Ammonia reversible transport
   Ammonium [extracellular space] <-> Ammonium [cytosol]
   Genes: SEED_fig_6666666_289157_peg_1911 or SEED_fig_6666666_289157_peg_2869 (can also be spontaneous)

31. O2 transport  diffusion
   O2 [extracellular space] <-> O2 [cytosol]
   Genes: none (spontaneous)

32. Ornithine transport via diffusion
   Ornithine [extracellular space] <-> Ornithine [cytosol]
   Genes: SEED_fig_6666666_289157_peg_3205

33. Phosphate reversible transport via symport
   H+ [extracellular space] + Phosphate [extracellular space] <-> H+ [cytosol] + Phosphate [cytosol]
   Genes: SEED_fig_6666666_289157_peg_2254 or SEED_fig_6666666_289157_peg_707

34. L proline reversible transport via proton symport
   H+ [extracellular space] + L-Proline [extracellular space] <-> H+ [cytosol] + L-Proline [cytosol]
   Genes: SEED_fig_6666666_289157_peg_1731 or SEED_fig_6666666_289157_peg_1960 or SEED_fig_6666666_289157_peg_3331 or SEED_fig_6666666_289157_peg_3354

35. Na+/Proline-L symporter
   Sodium [extracellular space] + L-Proline [extracellular space] -> Sodium [cytosol] + L-Proline [cytosol]
   Genes: SEED_fig_6666666_289157_peg_1731

36. Succinate transport via proton symport
   H+ [extracellular space] + Succinate [extracellular space] <-> H+ [cytosol] + Succinate [cytosol]
   Genes: SEED_fig_6666666_289157_peg_3021

37. Uracil transport via facilated diffusion
   Uracil [extracellular space] <-> Uracil [cytosol]
   Genes: SEED_fig_6666666_289157_peg_589

38. Urea transport via facilitate diffusion
   Urea [extracellular space] <-> Urea [cytosol]
   Genes: SEED_fig_6666666_289157_peg_739

39. Uridine transport in via proton symport
   H+ [extracellular space] + Uridine [extracellular space] -> H+ [cytosol] + Uridine [cytosol]
   Genes: SEED_fig_6666666_289157_peg_193 or SEED_fig_6666666_289157_peg_2822

Genes: SEED_fig_6666666_289157_peg_1305, SEED_fig_6666666_289157_peg_2481, SEED_fig_6666666_289157_peg_1787, SEED_fig_6666666_289157_peg_2507, SEED_fig_6666666_289157_peg_3205, SEED_fig_6666666_289157_peg_1584, SEED_fig_6666666_289157_peg_960, SEED_fig_6666666_289157_peg_2265, SEED_fig_6666666_289157_peg_2822, SEED_fig_6666666_289157_peg_193, SEED_fig_6666666_289157_peg_1556, SEED_fig_6666666_289157_peg_1235, SEED_fig_6666666_289157_peg_1132, SEED_fig_6666666_289157_peg_739, SEED_fig_6666666_289157_peg_3367, SEED_fig_6666666_289157_peg_1107, SEED_fig_6666666_289157_peg_1502, SEED_fig_6666666_289157_peg_1703, SEED_fig_6666666_289157_peg_2600, SEED_fig_6666666_289157_peg_724, SEED_fig_6666666_289157_peg_723, SEED_fig_6666666_289157_peg_1752, SEED_fig_6666666_289157_peg_2197, SEED_fig_6666666_289157_peg_2311, SEED_fig_6666666_289157_peg_2312, SEED_fig_6666666_289157_peg_2313, SEED_fig_6666666_289157_peg_2314, SEED_fig_6666666_289157_peg_2315, SEED_fig_6666666_289157_peg_2316, SEED_fig_6666666_289157_peg_1291, SEED_fig_6666666_289157_peg_566, SEED_fig_6666666_289157_peg_1911, SEED_fig_6666666_289157_peg_2869, SEED_fig_6666666_289157_peg_2254, SEED_fig_6666666_289157_peg_707, SEED_fig_6666666_289157_peg_1731, SEED_fig_6666666_289157_peg_1960, SEED_fig_6666666_289157_peg_3331, SEED_fig_6666666_289157_peg_3354, SEED_fig_6666666_289157_peg_3021, SEED_fig_6666666_289157_peg_589

Subsystem: Transport, extracellular